Fructose and mannose metabolism in an organism or community that the file does not name
Subsystem of ModelinRefCondition_aicar_c (bgoli/cbmpy-dev), a genome-scale metabolic model of an organism or community that the file does not name. It holds 3 reactions.
The model file names no subsystems; reactions are grouped by the subsystem or pathway that their identifiers have in BiGG, VMH, KEGG or MetaCyc, so a group may be only a fragment of its pathway.

reaction | equation | compartment | EC | gene rule | PMID
GFUCS: GDP-L-fucose synthase | H+ + Nicotinamide adenine dinucleotide phosphate - reduced + GDP-4-dehydro-6-deoxy-D-mannose → Nicotinamide adenine dinucleotide phosphate + GDP-L-fucose | cytosol | 1.1.1.271 | - | -
FBA2: D-Fructose 1-phosphate D-glyceraldehyde-3-phosphate-lyase | D-Fructose 1-phosphate ⇌ D-Glyceraldehyde + Dihydroxyacetone phosphate | cytosol | 4.1.2.13 | - | -
MAN1PT: mannose-1-phosphate guanylyltransferase | H+ + GTP + D-Mannose 1-phosphate → Diphosphate + GDP-D-mannose | cytosol | 2.7.7.13 | - | -